Pathway: Pyrimidine metabolism - Lactococcus lactis subsp. cremoris NZ9000
KEGG pathway lln00240
Organism: Lactococcus lactis subsp. cremoris NZ9000 (Prokaryotes > Bacteria > Bacilli > Lactococcus)
The steps and any description are KEGG's general ones. This genome's genes are matched to them by orthology.
Class: Metabolism > Nucleotide metabolism

[De novo pyrimidine biosynthesis, glutamine (+ PRPP) => UMP (module M00051, partly present)]
Step 1: L-Glutamine => Carbamoyl phosphate. 2 ATP + L-Glutamine + HCO3- + H2O <=> 2 ADP + Orthophosphate + L-Glutamate + Carbamoyl phosphate (R00575, EC 6.3.5.5). Catalysed by carbamoyl-phosphate synthase large subunit: carB (LLNZ_05635); carbamoyl-phosphate synthase small subunit: LLNZ_04595.
Step 2: Carbamoyl phosphate => N-Carbamoyl-L-aspartate. Carbamoyl phosphate + L-Aspartate <=> Orthophosphate + N-Carbamoyl-L-aspartate (R01397, EC 2.1.3.2). Catalysed by aspartate carbamoyltransferase catalytic subunit: pyrB (LLNZ_04590).
Step 3: N-Carbamoyl-L-aspartate <=> (S)-Dihydroorotate. (S)-Dihydroorotate + H2O <=> N-Carbamoyl-L-aspartate (R01993, EC 3.5.2.3). Catalysed by dihydroorotase: pyrC (LLNZ_07760).
Step 4: (S)-Dihydroorotate <=> Orotate. (S)-Dihydroorotate + Fumarate <=> Orotate + Succinate (R01867, EC 1.3.98.1). Catalysed by dihydroorotate dehydrogenase (fumarate): LLNZ_04890. Alternatively: (S)-Dihydroorotate + NAD+ <=> Orotate + H+ + NADH (R01869, EC 1.3.1.14). Catalysed by dihydroorotate dehydrogenase electron transfer subunit: LLNZ_05715; dihydroorotate dehydrogenase (NAD+) catalytic subunit: LLNZ_05720.
Step 5: Orotate + 5-Phospho-alpha-D-ribose 1-diphosphate <=> Orotidine 5'-phosphate. Orotidine 5'-phosphate + Diphosphate <=> Orotate + 5-Phospho-alpha-D-ribose 1-diphosphate (R01870, EC 2.4.2.10). Catalysed by orotate phosphoribosyltransferase: pyrE (LLNZ_07765).
Step 6: Orotidine 5'-phosphate => UMP. Orotidine 5'-phosphate <=> UMP + CO2 (R00965, EC 4.1.1.23). Catalysed by orotidine-5'-phosphate decarboxylase: LLNZ_05725.

[Pyrimidine deoxyribonucleotide biosynthesis, UDP => dTTP (module M00938, partly present)]
Step 1: UDP => dUDP. dUDP + Thioredoxin disulfide + H2O <=> Thioredoxin + UDP (R02018, EC 1.17.4.1). Catalysed by ribonucleoside-diphosphate reductase alpha chain: LLNZ_07930; ribonucleoside-diphosphate reductase beta chain: nrdF (LLNZ_07935).
Step 2: dUDP <=> dUTP. Reaction R02331. No gene is listed for this step.
Step 3: dUTP => dUMP. dUTP + H2O <=> dUMP + Diphosphate (R02100, EC 3.6.1.23). Catalysed by dUTP diphosphatase: dut (LLNZ_00995), LLNZ_04210, LLNZ_10895.
Step 4: dUMP => dTMP. dUMP + 5,10-Methylenetetrahydrofolate <=> Dihydrofolate + dTMP (R02101, EC 2.1.1.45). Catalysed by thymidylate synthase: thyA (LLNZ_04950).
Step 5: dTMP => dTDP. ATP + dTMP <=> ADP + dTDP (R02094, EC 2.7.4.9). Catalysed by dTMP kinase: tmk (LLNZ_02165).
Step 6: dTDP <=> dTTP. Reaction R02093. No gene is listed for this step.

[Pyrimidine ribonucleotide biosynthesis, UMP => UDP/UTP,CDP/CTP (module M00052, partly present)]
Step 1: UMP <=> UDP. ATP + UMP <=> ADP + UDP (R00158, EC 2.7.4.22). Catalysed by uridylate kinase: pyrH (LLNZ_11815).
Step 2: UDP <=> UTP. Reaction R00156. No gene is listed for this step.
Step 3: UTP => CTP. ATP + UTP + Ammonia <=> ADP + Orthophosphate + CTP (R00571, EC 6.3.4.2). Catalysed by CTP synthase: pyrG (LLNZ_02415). Alternatively: ATP + UTP + L-Glutamine + H2O <=> ADP + Orthophosphate + CTP + L-Glutamate (R00573, EC 6.3.4.2). Catalysed by CTP synthase: pyrG.
Step 4: CTP <=> CDP. Reaction R00570. No gene is listed for this step.

[Further reactions]
- Uracil => UMP. UMP + Diphosphate <=> Uracil + 5-Phospho-alpha-D-ribose 1-diphosphate (R00966, EC 2.4.2.9). Catalysed by uracil phosphoribosyltransferase: upp (LLNZ_11240); pyrimidine operon attenuation protein / uracil phosphoribosyltransferase: LLNZ_04580.
- UMP => Uridine. UMP + H2O <=> Uridine + Orthophosphate (R00963, EC 3.1.3.5). Catalysed by 5'-nucleotidase: LLNZ_07615.
- Uridine => UMP. ATP + Uridine <=> ADP + UMP (R00964, EC 2.7.1.48). Catalysed by uridine kinase: LLNZ_03965.
- Uridine => UMP. UTP + Uridine <=> UDP + UMP (R00967). Catalysed by uridine kinase: LLNZ_03965.
- Uridine => UMP. GTP + Uridine <=> GDP + UMP (R00968, EC 2.7.1.48). Catalysed by uridine kinase: LLNZ_03965.
- Uridine => UMP. ITP + Uridine <=> IDP + UMP (R00970). Catalysed by uridine kinase: LLNZ_03965.
- Uridine <=> Uracil. Uridine + Orthophosphate <=> Uracil + alpha-D-Ribose 1-phosphate (R01876, EC 2.4.2.2, 2.4.2.3). Catalysed by pyrimidine-nucleoside phosphorylase: LLNZ_05480; uridine phosphorylase: LLNZ_08870.
- Uridine => UMP. dGTP + Uridine <=> dGDP + UMP (R01880). Catalysed by uridine kinase: LLNZ_03965.
- Uridine => UMP. dTTP + Uridine <=> dTDP + UMP (R02097). Catalysed by uridine kinase: LLNZ_03965.
- Uridine => UMP. dCTP + Uridine <=> dCDP + UMP (R02327). Catalysed by uridine kinase: LLNZ_03965.
- Uridine => UMP. dUTP + Uridine <=> dUDP + UMP (R02332). Catalysed by uridine kinase: LLNZ_03965.
- dUMP => dUDP. ATP + dUMP <=> ADP + dUDP (R02098, EC 2.7.4.9). Catalysed by dTMP kinase: tmk.
- dUMP => Deoxyuridine. dUMP + H2O <=> Deoxyuridine + Orthophosphate (R02102, EC 3.1.3.5). Catalysed by 5'-nucleotidase: LLNZ_07615.
- Deoxyuridine => dUMP. ATP + Deoxyuridine <=> ADP + dUMP (R02099, EC 2.7.1.21). Catalysed by thymidine kinase: LLNZ_02850.
- Deoxyuridine <=> Uracil. Deoxyuridine + Orthophosphate <=> Uracil + 2-Deoxy-D-ribose 1-phosphate (R02484, EC 2.4.2.2, 2.4.2.3). Catalysed by pyrimidine-nucleoside phosphorylase: LLNZ_05480; uridine phosphorylase: LLNZ_08870.
- dTMP => Thymidine. dTMP + H2O <=> Thymidine + Orthophosphate (R01569, EC 3.1.3.5). Catalysed by 5'-nucleotidase: LLNZ_07615.
- Thymidine => dTMP. ATP + Thymidine <=> ADP + dTMP (R01567, EC 2.7.1.21). Catalysed by thymidine kinase: LLNZ_02850.
- Thymidine <=> Thymine + 2-Deoxy-D-ribose 1-phosphate. Thymidine + Orthophosphate <=> Thymine + 2-Deoxy-D-ribose 1-phosphate (R01570, EC 2.4.2.2). Catalysed by pyrimidine-nucleoside phosphorylase: LLNZ_05480.
- UTP => dUTP. UTP + Formate <=> dUTP + CO2 + H2O (R11635, EC 1.1.98.6). Catalysed by ribonucleoside-triphosphate reductase (formate): LLNZ_01470.
- Cytosine <=> Cytidine. Cytidine + Orthophosphate <=> Cytosine + alpha-D-Ribose 1-phosphate (R02296, EC 2.4.2.2). Catalysed by pyrimidine-nucleoside phosphorylase: LLNZ_05480.
- Cytidine => CMP. ATP + Cytidine <=> ADP + CMP (R00513, EC 2.7.1.48). Catalysed by uridine kinase: LLNZ_03965.
- CMP => Cytidine. CMP + H2O <=> Cytidine + Orthophosphate (R00511, EC 3.1.3.5). Catalysed by 5'-nucleotidase: LLNZ_07615.
- Cytidine => CMP. UTP + Cytidine <=> UDP + CMP (R00516). Catalysed by uridine kinase: LLNZ_03965.
- CMP <=> CDP. ATP + CMP <=> ADP + CDP (R00512, EC 2.7.4.25). Catalysed by CMP/dCMP kinase: cmk (LLNZ_03810).
- CDP => dCDP. dCDP + Thioredoxin disulfide + H2O <=> Thioredoxin + CDP (R02024, EC 1.17.4.1). Catalysed by ribonucleoside-diphosphate reductase alpha chain: LLNZ_07930; ribonucleoside-diphosphate reductase beta chain: nrdF.
- dCMP => dUMP. dCMP + H2O <=> dUMP + Ammonia (R01663, EC 3.5.4.12). Catalysed by dCMP deaminase: LLNZ_07300.
- dCMP => Deoxycytidine. dCMP + H2O <=> Deoxycytidine + Orthophosphate (R01664, EC 3.1.3.5). Catalysed by 5'-nucleotidase: LLNZ_07615.
- dCMP <=> dCDP. ATP + dCMP <=> ADP + dCDP (R01665, EC 2.7.4.25). Catalysed by CMP/dCMP kinase: cmk.
- Deoxycytidine => Deoxyuridine. Deoxycytidine + H2O <=> Deoxyuridine + Ammonia (R02485, EC 3.5.4.5). Catalysed by cytidine deaminase: LLNZ_05495.
- Cytidine => CMP. GTP + Cytidine <=> GDP + CMP (R00517, EC 2.7.1.48). Catalysed by uridine kinase: LLNZ_03965.
- Cytidine => CMP. dATP + Cytidine <=> dADP + CMP (R01548). Catalysed by uridine kinase: LLNZ_03965.
- Cytidine => Uridine. Cytidine + H2O <=> Uridine + Ammonia (R01878, EC 3.5.4.5). Catalysed by cytidine deaminase: LLNZ_05495.
- Cytidine => CMP. dGTP + Cytidine <=> dGDP + CMP (R02091). Catalysed by uridine kinase: LLNZ_03965.
- Cytidine => CMP. dCTP + Cytidine <=> dCDP + CMP (R02371). Catalysed by uridine kinase: LLNZ_03965.
- Cytidine => CMP. dUTP + Cytidine <=> dUDP + CMP (R02372). Catalysed by uridine kinase: LLNZ_03965.
- CTP => dCTP. CTP + Formate <=> dCTP + CO2 + H2O (R11636, EC 1.1.98.6). Catalysed by ribonucleoside-triphosphate reductase (formate): LLNZ_01470.
- 2',3'-Cyclic UMP => 3'-UMP. 2',3'-Cyclic UMP + H2O <=> 3'-UMP (R03538, EC 3.1.4.16). Catalysed by 2',3'-cyclic-nucleotide 2'-phosphodiesterase / 3'-nucleotidase: LLNZ_01650.
- 3'-UMP => Uridine. 3'-UMP + H2O <=> Uridine + Orthophosphate (R01877, EC 3.1.3.6). Catalysed by 2',3'-cyclic-nucleotide 2'-phosphodiesterase / 3'-nucleotidase: LLNZ_01650.
- 2',3'-Cyclic CMP => 3'-CMP. 2',3'-Cyclic CMP + H2O <=> 3'-CMP (R03929, EC 3.1.4.16). Catalysed by 2',3'-cyclic-nucleotide 2'-phosphodiesterase / 3'-nucleotidase: LLNZ_01650.
- 3'-CMP => Cytidine. 3'-CMP + H2O <=> Cytidine + Orthophosphate (R02370, EC 3.1.3.6). Catalysed by 2',3'-cyclic-nucleotide 2'-phosphodiesterase / 3'-nucleotidase: LLNZ_01650.

[Compounds on the reference map, across all species]
UDP; DNA; RNA; CMP; CTP; L-Glutamine; UTP; Urea; beta-Alanine; UMP; Uracil; CDP; 5-Phospho-alpha-D-ribose 1-diphosphate; Carbamoyl phosphate; Thymine; Thymidine; 3-Oxopropanoate; dCMP; Orotate; Uridine; (S)-Dihydroorotate; dTDP; dTMP; dUMP; Cytosine; Malonate; 5,6-Dihydrouracil; N-Carbamoyl-L-aspartate; dCTP; dTTP; dUTP; Cytidine; Deoxyuridine; 2-Deoxy-D-ribose 1-phosphate; dCDP; Barbiturate; Deoxycytidine; 3',5'-Cyclic CMP; 3-Hydroxypropanoate; Orotidine 5'-phosphate; Pseudouridine 5'-phosphate; (R)-3-Amino-2-methylpropanoate; dUDP; 3'-UMP; Carbamate; Pseudouridine; Methylmalonate; 2',3'-Cyclic CMP; 2',3'-Cyclic UMP; 5-Methylcytosine; 3-Ureidopropionate; 5-Hydroxymethyldeoxycytidylate; 5-Methylbarbiturate; 3'-CMP; P1,P4-Bis(5'-uridyl) tetraphosphate; 2'-Deoxy-5-hydroxymethylcytidine-5'-diphosphate; 2'-Deoxy-5-hydroxymethylcytidine-5'-triphosphate; 3-Oxo-3-ureidopropanoate; (Z)-3-Ureidoacrylate peracid; (Z)-3-Peroxyaminoacrylate; Aminoacrylate; Ureidoacrylate; 3-Oxo-3-ureidoisobutyrate; (R)-5,6-Dihydrothymine; (R)-3-Ureidoisobutyrate; 3',5'-Cyclic UMP

[Related pathways]
- Pentose phosphate pathway; Arginine biosynthesis; Alanine, aspartate and glutamate metabolism; Valine, leucine and isoleucine degradation
